Tyrosine metabolism - Hydrogenophaga sp. PBC
KEGG pathway hyb00350
Organism: Hydrogenophaga sp. PBC (Prokaryotes > Bacteria > Betaproteobacteria > Hydrogenophaga)
Genes are placed on KEGG's reference pathway by orthology. The organism may not use every step.
Class: Metabolism > Amino acid metabolism

Homoprotocatechuate degradation, homoprotocatechuate => 2-oxohept-3-enedioate (module M00533, complete in this genome):
(1) 3,4-Dihydroxyphenylacetate <=> 2-Hydroxy-5-carboxymethylmuconate semialdehyde. 3,4-Dihydroxyphenylacetate + Oxygen <=> 2-Hydroxy-5-carboxymethylmuconate semialdehyde (R03303, EC 1.13.11.15). Catalysed by 3,4-dihydroxyphenylacetate 2,3-dioxygenase: Q5W_21315.
(2) 2-Hydroxy-5-carboxymethylmuconate semialdehyde <=> 5-Carboxymethyl-2-hydroxymuconate. 2-Hydroxy-5-carboxymethylmuconate semialdehyde + NAD+ + H2O <=> 5-Carboxymethyl-2-hydroxymuconate + NADH + H+ (R04418, EC 1.1.1.312, 1.2.1.60). Catalysed by 5-carboxymethyl-2-hydroxymuconic-semialdehyde dehydrogenase: Q5W_21320; 2-hydroxy-4-carboxymuconate semialdehyde hemiacetal dehydrogenase: Q5W_10735.
(3) 5-Carboxymethyl-2-hydroxymuconate <=> 5-Carboxy-2-oxohept-3-enedioate (R04379, EC 5.3.3.10). Catalysed by 5-carboxymethyl-2-hydroxymuconate isomerase: Q5W_21310.
(4) 5-Carboxy-2-oxohept-3-enedioate => 2-Hydroxyhepta-2,4-dienedioate. 5-Carboxy-2-oxohept-3-enedioate <=> 2-Hydroxyhepta-2,4-dienedioate + CO2 (R04380, EC 4.1.1.68). Catalysed by 5-oxopent-3-ene-1,2,5-tricarboxylate decarboxylase / 2-hydroxyhepta-2,4-diene-1,7-dioate isomerase: Q5W_21325, Q5W_21330.
(5) 2-Hydroxyhepta-2,4-dienedioate <=> 2-Oxohept-3-enedioate. 2-Oxohept-3-enedioate <=> 2-Hydroxyhepta-2,4-dienedioate (R04134, EC 5.3.3.-). Catalysed by 5-oxopent-3-ene-1,2,5-tricarboxylate decarboxylase / 2-hydroxyhepta-2,4-diene-1,7-dioate isomerase: Q5W_21325, Q5W_21330.

Tyrosine degradation, tyrosine => homogentisate (module M00044, partly present):
(1) L-Tyrosine <=> 3-(4-Hydroxyphenyl)pyruvate. L-Tyrosine + 2-Oxoglutarate <=> 3-(4-Hydroxyphenyl)pyruvate + L-Glutamate (R00734, EC 2.6.1.57, 2.6.1.9). Catalysed by histidinol-phosphate aminotransferase: Q5W_08820, Q5W_02285, Q5W_16050; aromatic-amino-acid transaminase: Q5W_10540.
(2) 3-(4-Hydroxyphenyl)pyruvate => Homogentisate. 3-(4-Hydroxyphenyl)pyruvate + Oxygen <=> Homogentisate + CO2 (R02521, EC 1.13.11.27). Catalysed by 4-hydroxyphenylpyruvate dioxygenase: Q5W_01300.
(3) Homogentisate => 4-Maleylacetoacetate. Reaction R02519. No gene is listed for this step.
(4) 4-Maleylacetoacetate <=> 4-Fumarylacetoacetate (R03181, EC 5.2.1.2). Catalysed by maleylacetoacetate isomerase: Q5W_13280.
(5) 4-Fumarylacetoacetate => Acetoacetate + Fumarate. Acetoacetate + Fumarate <=> 4-Fumarylacetoacetate + H2O (R01364, EC 3.7.1.2). Catalysed by fumarylacetoacetate (FAA) hydrolase: Q5W_18760.

Further reactions:
* 2,5-Dihydroxybenzoate => Maleylpyruvate. 2,5-Dihydroxybenzoate + Oxygen <=> Maleylpyruvate (R02656, EC 1.13.11.4). Catalysed by gentisate 1,2-dioxygenase: Q5W_24085.
* 3-Fumarylpyruvate => Pyruvate + Fumarate. 3-Fumarylpyruvate + H2O <=> Fumarate + Pyruvate (R01085, EC 3.7.1.20, 3.7.1.5). Catalysed by acylpyruvate hydrolase: Q5W_01220; fumarylpyruvate hydrolase: Q5W_13310, Q5W_24080.
* 2-Hydroxy-5-carboxymethylmuconate semialdehyde <=> 5-Carboxymethyl-2-hydroxymuconate. 2-Hydroxy-5-carboxymethylmuconate semialdehyde + NADP+ + H2O <=> 5-Carboxymethyl-2-hydroxymuconate + NADPH + H+ (R04419, EC 1.1.1.312). Catalysed by 2-hydroxy-4-carboxymuconate semialdehyde hemiacetal dehydrogenase: Q5W_10735.
* 2-Hydroxyhepta-2,4-dienedioate => 2,4-Dihydroxyhept-2-enedioate. 2-Hydroxyhepta-2,4-dienedioate + H2O <=> 2,4-Dihydroxyhept-2-enedioate (R06897, EC 4.2.1.-). Catalysed by 2-oxo-hept-3-ene-1,7-dioate hydratase: Q5W_21305.
* 2,4-Dihydroxyhept-2-enedioate => Succinate semialdehyde. Succinate semialdehyde + Pyruvate <=> 2,4-Dihydroxyhept-2-enedioate (R01647, EC 4.1.2.52). Catalysed by 4-hydroxy-2-oxoheptanedioate aldolase: Q5W_01105, Q5W_05575, Q5W_21300.
* Succinate semialdehyde => Succinate. Succinate semialdehyde + NAD+ + H2O <=> Succinate + NADH + H+ (R00713, EC 1.2.1.16). Catalysed by succinate-semialdehyde dehydrogenase / glutarate-semialdehyde dehydrogenase: gabD (Q5W_07075), Q5W_22615.
* Succinate semialdehyde => Succinate. Succinate semialdehyde + NADP+ + H2O <=> Succinate + NADPH + H+ (R00714, EC 1.2.1.16, 1.2.1.79). Catalysed by succinate-semialdehyde dehydrogenase / glutarate-semialdehyde dehydrogenase: gabD, Q5W_22615.
* 2-Oxohept-3-enedioate => 2,4-Dihydroxyhept-2-enedioate. 2-Oxohept-3-enedioate + H2O <=> 2,4-Dihydroxyhept-2-enedioate (R04132, EC 4.2.1.-). Catalysed by 2-oxo-hept-3-ene-1,7-dioate hydratase: Q5W_21305.
* 3,4-Dihydroxyphenylethyleneglycol <=> 3,4-Dihydroxymandelaldehyde. 3,4-Dihydroxyphenylethyleneglycol + NAD+ <=> 3,4-Dihydroxymandelaldehyde + NADH + H+ (R04880, EC 1.1.1.1). Catalysed by S-(hydroxymethyl)glutathione dehydrogenase / alcohol dehydrogenase: Q5W_15050; alcohol dehydrogenase, propanol-preferring: Q5W_01040.

Modules complete in this genome:
* Homoprotocatechuate degradation, homoprotocatechuate => 2-oxohept-3-enedioate (M00533)
